Biotin metabolism in Klebsiella pneumoniae subsp pneumoniae ST512 K30BO
Subsystem of AGORA2 Klebsiella pneumoniae subsp pneumoniae ST512 K30BO, a genome-scale metabolic model of Klebsiella pneumoniae subsp pneumoniae ST512 K30BO, version 2.01. It holds 8 reactions and 16 genes.
Reactions are grouped by the subsystem they have in other AGORA2 strains.

- 8-Amino-7-oxononanoate + S-Adenosyl-L-methionine ⇌ S-Adenosyl-4-methylthio-2-oxobutanoate + 7,8-Diaminononanoate in the cytoplasm. adenosylmethionine-8-amino-7-oxononanoate transaminase (EC 2.6.1.62), encoded by BN18_RS20580.
- ATP + CO2 + 7,8-Diaminononanoate → ADP + Dethiobiotin + 3 H+ + phosphate in the cytoplasm. dethiobiotin synthase (EC 6.3.3.3), encoded by BN18_RS07795 or BN18_RS14415.
- S-Adenosyl-L-methionine + Dethiobiotin + Sulfur → Biotin + 5-Deoxyadenosine + H+ + L-methionine in the cytoplasm. Biotin synthase (EC 2.8.1.6), encoded by WP_032457563.1 or BN18_RS25140.
- Biotin amide + H2O ⇌ Biotin + Ammonium in the cytoplasm. Biotin-amide amidohydrolase, encoded by BN18_RS13340 or BN18_RS02865 or WP_002883011.1.
- d-biotin d-sulfoxide + H+ + NADH → Biotin + H2O + NAD+ in the cytoplasm. Biotin sulfoxide reductase (EC 1.-.-.-), encoded by WP_004151652.1 or BN18_RS06000 or BN18_RS03430 or WP_004152428.1.
- d-biotin d-sulfoxide + H+ + NADPH → Biotin + H2O + NADP+ in the cytoplasm. Biotin sulfoxide reductase (EC 1.-.-.-), encoded by WP_004152428.1 or BN18_RS03430 or WP_004151652.1 or BN18_RS06000.
- Holocarboxylase (biotin covalent bound to Lys residue of apoC) + ATP + Bicarbonate → ADP + Carboxybiotin-carboxyl-carrier protein + H+ + phosphate in the cytoplasm. biotin-carboxyl-carrier-protein:carbon-dioxide ligase (ADP-forming), encoded by (BN18_RS15760 and unknown gene and BN18_RS15755 and BN18_RS04745) or WP_004143002.1.
- Biocytin + H2O → Biotin + L-lysine in the cytoplasm. Biotinidase (Biotin) (EC 3.5.1.12), encoded by BN18_RS13340 or WP_002883011.1 or BN18_RS02865.